Glycerolipid metabolism in Saccharomyces cerevisiae S288C
Subsystem of Model Exported from COBRA Toolbox (hongzhonglu/yeast_GEM_multi_omics_analysis), a genome-scale metabolic model of Saccharomyces cerevisiae S288C. It holds 79 reactions and 18 genes.

- ATP + glycerone -> ADP + dihydroxyacetone phosphate + H+ in the cytoplasm. dihydroxyacetone kinase, encoded by DAK2 or DAK1.
- glycerol 3-phosphate + H2O -> glycerol + phosphate in the cytoplasm. glycerol-3-phosphatase, encoded by GPP2 or GPP1.
- 2 H+ + palmitoyl-CoA + glycerol 3-phosphate -> CoA + 1-acyl-sn-glycerol 3-phosphate (16:0) in the cytoplasm. glycerol-3-phosphate acyltransferase (16:0), ER membrane, encoded by SCT1 or GPT2. model.S(1281,1000) curated (PR #222)
- palmitoleoyl-CoA(4-) + 1-acyl-sn-glycerol 3-phosphate (16:0) -> CoA + phosphatidate (1-16:0, 2-16:1) in the cytoplasm. 1-acyl-sn-glycerol-3-phosphate acyltransferase (1-16:0, 2-16:1), ER membrane, encoded by ALE1.
- oleoyl-CoA + 1-acyl-sn-glycerol 3-phosphate (16:0) -> CoA + phosphatidate (1-16:0, 2-18:1) in the cytoplasm. 1-acyl-sn-glycerol-3-phosphate acyltransferase (1-16:0, 2-18:1), ER membrane, encoded by SLC1 or ALE1.
- 2 H+ + palmitoleoyl-CoA(4-) + glycerol 3-phosphate -> CoA + 1-acyl-sn-glycerol 3-phosphate (16:1) in the cytoplasm. glycerol-3-phosphate acyltransferase (16:1), ER membrane, encoded by SCT1 or GPT2. model.S(1281,1001) curated (PR #222)
- palmitoleoyl-CoA(4-) + 1-acyl-sn-glycerol 3-phosphate (16:1) -> CoA + phosphatidate (1-16:1, 2-16:1) in the cytoplasm. 1-acyl-sn-glycerol-3-phosphate acyltransferase (1-16:1, 2-16:1), ER membrane, encoded by ALE1.
- H2O + phosphatidate (1-16:1, 2-16:1) -> 2 H+ + phosphate + diglyceride (1-16:1, 2-16:1) in the cytoplasm. PA phosphatase (1-16:1, 2-16:1), ER membrane, encoded by PAH1. model.S(1281,1038) curated (PR #222)
- palmitoyl-CoA + diglyceride (1-16:1, 2-16:1) -> CoA + triglyceride (1-16:1, 2-16:1, 3-16:0) in the cytoplasm. diacylglycerol acyltransferase (1-16:1, 2-16:1, 3-16:0), ER membrane, encoded by ARE1 or ARE2 or DGA1.
- palmitoleoyl-CoA(4-) + diglyceride (1-16:1, 2-16:1) -> CoA + triglyceride (1-16:1, 2-16:1, 3-16:1) in the cytoplasm. diacylglycerol acyltransferase (1-16:1, 2-16:1, 3-16:1), ER membrane, encoded by ARE1 or ARE2 or DGA1.
- diglyceride (1-16:1, 2-16:1) + phosphatidylcholine (1-16:1, 2-16:1) <-> triglyceride (1-16:1, 2-16:1, 3-16:1) + 1-acylglycerophosphocholine (16:1) in the cytoplasm. PC (1-16:1, 2-16:1) diacylglycerol (1-16:1, 2-16:1) acyltransferase, ER membrane, encoded by LRO1.
- stearoyl-CoA + diglyceride (1-16:1, 2-16:1) -> CoA + triglyceride (1-16:1, 2-16:1, 3-18:0) in the cytoplasm. diacylglycerol acyltransferase (1-16:1, 2-16:1, 3-18:0), ER membrane, encoded by ARE1 or ARE2 or DGA1.
- oleoyl-CoA + diglyceride (1-16:1, 2-16:1) -> CoA + triglyceride (1-16:1, 2-16:1, 3-18:1) in the cytoplasm. diacylglycerol acyltransferase (1-16:1, 2-16:1, 3-18:1), ER membrane, encoded by ARE1 or ARE2 or DGA1.
- oleoyl-CoA + 1-acyl-sn-glycerol 3-phosphate (16:1) -> CoA + phosphatidate (1-16:1, 2-18:1) in the cytoplasm. 1-acyl-sn-glycerol-3-phosphate acyltransferase (1-16:1, 2-18:1), ER membrane, encoded by SLC1 or ALE1.
- 2 H+ + stearoyl-CoA + glycerol 3-phosphate -> CoA + 1-acyl-sn-glycerol 3-phosphate (18:0) in the cytoplasm. glycerol-3-phosphate acyltransferase (18:0), ER membrane, encoded by GPT2. model.S(1281,1002) curated (PR #222)
- palmitoleoyl-CoA(4-) + 1-acyl-sn-glycerol 3-phosphate (18:0) -> CoA + phosphatidate (1-18:0, 2-16:1) in the cytoplasm. 1-acyl-sn-glycerol-3-phosphate acyltransferase (1-18:0, 2-16:1), ER membrane, encoded by ALE1.
- oleoyl-CoA + 1-acyl-sn-glycerol 3-phosphate (18:0) -> CoA + phosphatidate (1-18:0, 2-18:1) in the cytoplasm. 1-acyl-sn-glycerol-3-phosphate acyltransferase (1-18:0, 2-18:1), ER membrane, encoded by SLC1 or ALE1.
- glycerol 3-phosphate + 2 H+ + palmitoyl-CoA -> CoA + 1-acyl-sn-glycerol 3-phosphate (16:0) in the cytoplasm. glycerol-3-phosphate acyltransferase (16:0), lipid particle, encoded by GPT2. model.S(1281,1008) curated (PR #222)
- oleoyl-CoA + 1-acyl-sn-glycerol 3-phosphate (16:0) -> CoA + phosphatidate (1-16:0, 2-18:1) in the cytoplasm. 1-acyl-sn-glycerol-3-phosphate acyltransferase (1-16:0, 2-18:1), lipid particle, encoded by SLC1 or TGL4 or TGL5.
- glycerol 3-phosphate + 2 H+ + oleoyl-CoA -> CoA + 1-acyl-sn-glycerol 3-phosphate (18:1) in the cytoplasm. glycerol-3-phosphate acyltransferase (18:1), lipid particle, encoded by GPT2. model.S(1281,1011) curated (PR #222)
- oleoyl-CoA + 1-acyl-sn-glycerol 3-phosphate (18:1) -> CoA + phosphatidate (1-18:1, 2-18:1) in the cytoplasm. 1-acyl-sn-glycerol-3-phosphate acyltransferase (1-18:1, 2-18:1), lipid particle, encoded by SLC1 or TGL4 or TGL5.
- palmitoleoyl-CoA(4-) + 1-acyl-sn-glycerol 3-phosphate (18:1) -> CoA + phosphatidate (1-18:1, 2-16:1) in the cytoplasm. 1-acyl-sn-glycerol-3-phosphate acyltransferase (1-18:1, 2-16:1), ER membrane, encoded by ALE1.
- oleoyl-CoA + 1-acyl-sn-glycerol 3-phosphate (18:1) -> CoA + phosphatidate (1-18:1, 2-18:1) in the cytoplasm. 1-acyl-sn-glycerol-3-phosphate acyltransferase (1-18:1, 2-18:1), ER membrane, encoded by SLC1 or ALE1.
- H2O + phosphatidate (1-18:1, 2-18:1) -> 2 H+ + phosphate + diglyceride (1-18:1, 2-18:1) in the cytoplasm. PA phosphatase (1-18:1, 2-18:1), ER membrane, encoded by PAH1. model.S(1281,1043) curated (PR #222)
- palmitoyl-CoA + diglyceride (1-18:1, 2-18:1) -> CoA + triglyceride (1-18:1, 2-18:1, 3-16:0) in the cytoplasm. diacylglycerol acyltransferase (1-18:1, 2-18:1, 3-16:0), ER membrane, encoded by ARE1 or ARE2 or DGA1.
- palmitoleoyl-CoA(4-) + diglyceride (1-18:1, 2-18:1) -> CoA + triglyceride (1-18:1, 2-18:1, 3-16:1) in the cytoplasm. diacylglycerol acyltransferase (1-18:1, 2-18:1, 3-16:1), ER membrane, encoded by ARE1 or ARE2 or DGA1.
- stearoyl-CoA + diglyceride (1-18:1, 2-18:1) -> CoA + triglyceride (1-18:1, 2-18:1, 3-18:0) in the cytoplasm. diacylglycerol acyltransferase (1-18:1, 2-18:1, 3-18:0), ER membrane, encoded by ARE1 or ARE2 or DGA1.
- oleoyl-CoA + diglyceride (1-18:1, 2-18:1) -> CoA + triglyceride (1-18:1, 2-18:1, 3-18:1) in the cytoplasm. diacylglycerol acyltransferase (1-18:1, 2-18:1, 3-18:1), ER membrane, encoded by ARE1 or ARE2 or DGA1.
- oleoyl-CoA + 1-acyl-sn-glycerol 3-phosphate (16:1) -> CoA + phosphatidate (1-16:1, 2-18:1) in the cytoplasm. 1-acyl-sn-glycerol-3-phosphate acyltransferase (1-16:1, 2-18:1), lipid particle, encoded by SLC1 or TGL4 or TGL5.
- oleoyl-CoA + 1-acyl-sn-glycerol 3-phosphate (18:0) -> CoA + phosphatidate (1-18:0, 2-18:1) in the cytoplasm. 1-acyl-sn-glycerol-3-phosphate acyltransferase (1-18:0, 2-18:1), lipid particle, encoded by SLC1 or TGL4 or TGL5.
- palmitoyl-CoA + diglyceride (1-16:0, 2-16:1) -> CoA + triglyceride (1-16:0, 2-16:1, 3-16:0) in the cytoplasm. diacylglycerol acyltransferase (1-16:0, 2-16:1, 3-16:0), ER membrane, encoded by ARE1 or ARE2 or DGA1.
- palmitoyl-CoA + diglyceride (1-16:0, 2-18:1) -> CoA + triglyceride (1-16:0, 2-18:1, 3-16:0) in the cytoplasm. diacylglycerol acyltransferase (1-16:0, 2-18:1, 3-16:0), ER membrane, encoded by ARE1 or ARE2 or DGA1.
- palmitoyl-CoA + diglyceride (1-16:1, 2-18:1) -> CoA + triglyceride (1-16:1, 2-18:1, 3-16:0) in the cytoplasm. diacylglycerol acyltransferase (1-16:1, 2-18:1, 3-16:0), ER membrane, encoded by ARE1 or ARE2 or DGA1.
- palmitoyl-CoA + diglyceride (1-18:0, 2-16:1) -> CoA + triglyceride (1-18:0, 2-16:1, 3-16:0) in the cytoplasm. diacylglycerol acyltransferase (1-18:0, 2-16:1, 3-16:0), ER membrane, encoded by ARE1 or ARE2 or DGA1.
- palmitoyl-CoA + diglyceride (1-18:0, 2-18:1) -> CoA + triglyceride (1-18:0, 2-18:1, 3-16:0) in the cytoplasm. diacylglycerol acyltransferase (1-18:0, 2-18:1, 3-16:0), ER membrane, encoded by ARE1 or ARE2 or DGA1.
- palmitoyl-CoA + diglyceride (1-18:1, 2-16:1) -> CoA + triglyceride (1-18:1, 2-16:1, 3-16:0) in the cytoplasm. diacylglycerol acyltransferase (1-18:1, 2-16:1, 3-16:0), ER membrane, encoded by ARE1 or ARE2 or DGA1.
- palmitoleoyl-CoA(4-) + diglyceride (1-16:0, 2-16:1) -> CoA + triglyceride (1-16:0, 2-16:1, 3-16:1) in the cytoplasm. diacylglycerol acyltransferase (1-16:0, 2-16:1, 3-16:1), ER membrane, encoded by ARE1 or ARE2 or DGA1.
- palmitoleoyl-CoA(4-) + diglyceride (1-16:0, 2-18:1) -> CoA + triglyceride (1-16:0, 2-18:1, 3-16:1) in the cytoplasm. diacylglycerol acyltransferase (1-16:0, 2-18:1, 3-16:1), ER membrane, encoded by ARE1 or ARE2 or DGA1.
- palmitoleoyl-CoA(4-) + diglyceride (1-16:1, 2-18:1) -> CoA + triglyceride (1-16:1, 2-18:1, 3-16:1) in the cytoplasm. diacylglycerol acyltransferase (1-16:1, 2-18:1, 3-16:1), ER membrane, encoded by ARE1 or ARE2 or DGA1.
- palmitoleoyl-CoA(4-) + diglyceride (1-18:0, 2-16:1) -> CoA + triglyceride (1-18:0, 2-16:1, 3-16:1) in the cytoplasm. diacylglycerol acyltransferase (1-18:0, 2-16:1, 3-16:1), ER membrane, encoded by ARE1 or ARE2 or DGA1.
- palmitoleoyl-CoA(4-) + diglyceride (1-18:0, 2-18:1) -> CoA + triglyceride (1-18:0, 2-18:1, 3-16:1) in the cytoplasm. diacylglycerol acyltransferase (1-18:0, 2-18:1, 3-16:1), ER membrane, encoded by ARE1 or ARE2 or DGA1.
- diglyceride (1-18:0, 2-18:1) + phosphatidylethanolamine (1-16:1, 2-16:1) <-> triglyceride (1-18:0, 2-18:1, 3-16:1) + 1-acylglycerophosphoethanolamine (16:1) in the cytoplasm. PE (1-16:1, 2-16:1) diacylglycerol (1-18:0, 2-18:1) acyltransferase, ER membrane, encoded by LRO1.
- palmitoleoyl-CoA(4-) + diglyceride (1-18:1, 2-16:1) -> CoA + triglyceride (1-18:1, 2-16:1, 3-16:1) in the cytoplasm. diacylglycerol acyltransferase (1-18:1, 2-16:1, 3-16:1), ER membrane, encoded by ARE1 or ARE2 or DGA1.
- stearoyl-CoA + diglyceride (1-16:0, 2-16:1) -> CoA + triglyceride (1-16:0, 2-16:1, 3-18:0) in the cytoplasm. diacylglycerol acyltransferase (1-16:0, 2-16:1, 3-18:0), ER membrane, encoded by ARE1 or ARE2 or DGA1.
- stearoyl-CoA + diglyceride (1-16:0, 2-18:1) -> CoA + triglyceride (1-16:0, 2-18:1, 3-18:0) in the cytoplasm. diacylglycerol acyltransferase (1-16:0, 2-18:1, 3-18:0), ER membrane, encoded by ARE1 or ARE2 or DGA1.
- stearoyl-CoA + diglyceride (1-16:1, 2-18:1) -> CoA + triglyceride (1-16:1, 2-18:1, 3-18:0) in the cytoplasm. diacylglycerol acyltransferase (1-16:1, 2-18:1, 3-18:0), ER membrane, encoded by ARE1 or ARE2 or DGA1.
- stearoyl-CoA + diglyceride (1-18:0, 2-16:1) -> CoA + triglyceride (1-18:0, 2-16:1, 3-18:0) in the cytoplasm. diacylglycerol acyltransferase (1-18:0, 2-16:1, 3-18:0), ER membrane, encoded by ARE1 or ARE2 or DGA1.
- stearoyl-CoA + diglyceride (1-18:0, 2-18:1) -> CoA + triglyceride (1-18:0, 2-18:1, 3-18:0) in the cytoplasm. diacylglycerol acyltransferase (1-18:0, 2-18:1, 3-18:0), ER membrane, encoded by ARE1 or ARE2 or DGA1.
- stearoyl-CoA + diglyceride (1-18:1, 2-16:1) -> CoA + triglyceride (1-18:1, 2-16:1, 3-18:0) in the cytoplasm. diacylglycerol acyltransferase (1-18:1, 2-16:1, 3-18:0), ER membrane, encoded by ARE1 or ARE2 or DGA1.
- oleoyl-CoA + diglyceride (1-16:0, 2-16:1) -> CoA + triglyceride (1-16:0, 2-16:1, 3-18:1) in the cytoplasm. diacylglycerol acyltransferase (1-16:0, 2-16:1, 3-18:1), ER membrane, encoded by ARE1 or ARE2 or DGA1.
- diglyceride (1-16:0, 2-16:1) + phosphatidylethanolamine (1-18:1, 2-18:1) <-> triglyceride (1-16:0, 2-16:1, 3-18:1) + 1-acylglycerophosphoethanolamine (18:1) in the cytoplasm. PE (1-18:1, 2-18:1) diacylglycerol (1-16:0, 2-16:1) acyltransferase, ER membrane, encoded by LRO1.
- oleoyl-CoA + diglyceride (1-16:0, 2-18:1) -> CoA + triglyceride (1-16:0, 2-18:1, 3-18:1) in the cytoplasm. diacylglycerol acyltransferase (1-16:0, 2-18:1, 3-18:1), ER membrane, encoded by ARE1 or ARE2 or DGA1.
- oleoyl-CoA + diglyceride (1-16:1, 2-18:1) -> CoA + triglyceride (1-16:1, 2-18:1, 3-18:1) in the cytoplasm. diacylglycerol acyltransferase (1-16:1, 2-18:1, 3-18:1), ER membrane, encoded by ARE1 or ARE2 or DGA1.
- oleoyl-CoA + diglyceride (1-18:0, 2-16:1) -> CoA + triglyceride (1-18:0, 2-16:1, 3-18:1) in the cytoplasm. diacylglycerol acyltransferase (1-18:0, 2-16:1, 3-18:1), ER membrane, encoded by ARE1 or ARE2 or DGA1.
- oleoyl-CoA + diglyceride (1-18:0, 2-18:1) -> CoA + triglyceride (1-18:0, 2-18:1, 3-18:1) in the cytoplasm. diacylglycerol acyltransferase (1-18:0, 2-18:1, 3-18:1), ER membrane, encoded by ARE1 or ARE2 or DGA1.
- oleoyl-CoA + diglyceride (1-18:1, 2-16:1) -> CoA + triglyceride (1-18:1, 2-16:1, 3-18:1) in the cytoplasm. diacylglycerol acyltransferase (1-18:1, 2-16:1, 3-18:1), ER membrane, encoded by ARE1 or ARE2 or DGA1.
- H2O + 1-monoglyceride (16:0) -> H+ + palmitate + glycerol in the cytoplasm. MAG lipase (1-16:0), lipid particle, encoded by YJU3.
- H2O + 1-monoglyceride (16:1) -> H+ + palmitoleate + glycerol in the cytoplasm. MAG lipase (1-16:1), lipid particle, encoded by YJU3.
- H2O + 1-monoglyceride (18:0) -> H+ + stearate + glycerol in the cytoplasm. MAG lipase (1-18:0), lipid particle, encoded by YJU3.
- H2O + 1-monoglyceride (18:1) -> H+ + oleate + glycerol in the cytoplasm. MAG lipase (1-18:1), lipid particle, encoded by YJU3.
- phosphatidate (1-16:0, 2-16:1) + H+ + ATP <-> ADP + 1,2-diacylglycerol 3-diphosphate (1-16:0, 2-16:1) in the cytoplasm. PA kinase (1-16:0, 2-16:1), Golgi membrane, no gene assigned. model.S(1640,2934) curated (PR #222)
- phosphatidate (1-16:1, 2-16:1) + H+ + ATP <-> ADP + 1,2-diacylglycerol 3-diphosphate (1-16:1, 2-16:1) in the cytoplasm. PA kinase (1-16:1, 2-16:1), Golgi membrane, no gene assigned. model.S(1640,2935) curated (PR #222)
- phosphatidate (1-18:0, 2-16:1) + H+ + ATP <-> ADP + 1,2-diacylglycerol 3-diphosphate (1-18:0, 2-16:1) in the cytoplasm. PA kinase (1-18:0, 2-16:1), Golgi membrane, no gene assigned. model.S(1640,2936) curated (PR #222)
- phosphatidate (1-18:1, 2-16:1) + H+ + ATP <-> ADP + 1,2-diacylglycerol 3-diphosphate (1-18:1, 2-16:1) in the cytoplasm. PA kinase (1-18:1, 2-16:1), Golgi membrane, no gene assigned. model.S(1640,2937) curated (PR #222)
- phosphatidate (1-16:0, 2-18:1) + H+ + ATP <-> ADP + 1,2-diacylglycerol 3-diphosphate (1-16:0, 2-18:1) in the cytoplasm. PA kinase (1-16:0, 2-18:1), Golgi membrane, no gene assigned. model.S(1640,2938) curated (PR #222)
- phosphatidate (1-16:1, 2-18:1) + H+ + ATP <-> ADP + 1,2-diacylglycerol 3-diphosphate (1-16:1, 2-18:1) in the cytoplasm. PA kinase (1-16:1, 2-18:1), Golgi membrane, no gene assigned. model.S(1640,2939) curated (PR #222)
- phosphatidate (1-18:0, 2-18:1) + H+ + ATP <-> ADP + 1,2-diacylglycerol 3-diphosphate (1-18:0, 2-18:1) in the cytoplasm. PA kinase (1-18:0, 2-18:1), Golgi membrane, no gene assigned. model.S(1640,2940) curated (PR #222)
- phosphatidate (1-18:1, 2-18:1) + H+ + ATP <-> ADP + 1,2-diacylglycerol 3-diphosphate (1-18:1, 2-18:1) in the cytoplasm. PA kinase (1-18:1, 2-18:1), Golgi membrane, no gene assigned. model.S(1640,2941) curated (PR #222)
- phosphatidate (1-16:0, 2-16:1) + H+ + ATP <-> ADP + 1,2-diacylglycerol 3-diphosphate (1-16:0, 2-16:1) in the cytoplasm. PA kinase (1-16:0, 2-16:1), vacuolar membrane, no gene assigned. model.S(1658,2942) curated (PR #222)
- phosphatidate (1-16:1, 2-16:1) + H+ + ATP <-> ADP + 1,2-diacylglycerol 3-diphosphate (1-16:1, 2-16:1) in the cytoplasm. PA kinase (1-16:1, 2-16:1), vacuolar membrane, no gene assigned. model.S(1658,2943) curated (PR #222)
- phosphatidate (1-18:0, 2-16:1) + H+ + ATP <-> ADP + 1,2-diacylglycerol 3-diphosphate (1-18:0, 2-16:1) in the cytoplasm. PA kinase (1-18:0, 2-16:1), vacuolar membrane, no gene assigned. model.S(1658,2944) curated (PR #222)
- phosphatidate (1-18:1, 2-16:1) + H+ + ATP <-> ADP + 1,2-diacylglycerol 3-diphosphate (1-18:1, 2-16:1) in the cytoplasm. PA kinase (1-18:1, 2-16:1), vacuolar membrane, no gene assigned. model.S(1658,2945) curated (PR #222)
- phosphatidate (1-16:0, 2-18:1) + H+ + ATP <-> ADP + 1,2-diacylglycerol 3-diphosphate (1-16:0, 2-18:1) in the cytoplasm. PA kinase (1-16:0, 2-18:1), vacuolar membrane, no gene assigned. model.S(1658,2946) curated (PR #222)
- phosphatidate (1-16:1, 2-18:1) + H+ + ATP <-> ADP + 1,2-diacylglycerol 3-diphosphate (1-16:1, 2-18:1) in the cytoplasm. PA kinase (1-16:1, 2-18:1), vacuolar membrane, no gene assigned. model.S(1658,2947) curated (PR #222)
- phosphatidate (1-18:0, 2-18:1) + H+ + ATP <-> ADP + 1,2-diacylglycerol 3-diphosphate (1-18:0, 2-18:1) in the cytoplasm. PA kinase (1-18:0, 2-18:1), vacuolar membrane, no gene assigned. model.S(1658,2948) curated (PR #222)
- phosphatidate (1-18:1, 2-18:1) + H+ + ATP <-> ADP + 1,2-diacylglycerol 3-diphosphate (1-18:1, 2-18:1) in the cytoplasm. PA kinase (1-18:1, 2-18:1), vacuolar membrane, no gene assigned. model.S(1658,2949) curated (PR #222)
- Acyl-CoA + 1-acyl-sn-glycerol 3-phosphate <-> CoA + 1,2-diacyl-sn-glycerol 3-phosphate in the cytoplasm. acyl-CoA:sn-glycerol-3-phosphate 1-O-acyltransferase, encoded by ICT1 or LOA1. added after new annotation (PR #142)
- H2O + glycerol 2-phosphate(2-) -> glycerol + phosphate in the cytoplasm. Glycerol-2-phosphate phosphohydrolase, no gene assigned.
- H2O + glycerol 1-phosphate -> glycerol + phosphate in the cytoplasm. glycerol-1-phosphate phosphohydrolase, encoded by GPP1 or GPP2. added after the Biolog update (PR #149); glycerol 1-phosphate_P Source

Genes: DAK2, DAK1, GPP2, GPP1, SCT1, GPT2, ALE1, SLC1, TGL4, TGL5, PAH1, ARE1, ARE2, DGA1, LRO1, YJU3, ICT1, LOA1